Alanine, aspartate and glutamate metabolism in Streptococcus oralis (strain Uo5)
Subsystem of Path2Models BMID000000140994, a genome-scale metabolic model of Streptococcus oralis (strain Uo5). It holds 22 reactions and 33 genes.
The model assigns no subsystems; reactions are grouped by the KEGG pathway of their KEGG reaction, so a group may be only a fragment of its pathway. Arrows are two-way because the pipeline did not curate directions.

- H2O + L-glutamine zwitterion + 5-phosphoribosyl diphosphate ⇌ diphosphate(3-) + 5-phosphonato-D-ribosylaminium(1-) + L-glutamate in the intracellular. 5-phosphoribosylamine:diphosphate phospho-alpha-D-ribosyltransferase (glutamate-amidating) (EC 2.4.2.14), encoded by SOR_0043 or MetaCyc_GH8G_1949_MONOMER or MetaCyc_GH8G_43_MONOMER.
- H2O + 2 ATP + L-glutamine zwitterion + bicarbonate ⇌ 2 H(+) + carbamoyl phosphate(2-) + 2 ADP + L-glutamate + phosphate in the intracellular. hydrogen-carbonate:L-glutamine amido-ligase (ADP-forming, carbamate-phosphorylating) (EC 6.3.5.5), encoded by SOR_1285 or SOR_1286 or MetaCyc_GH8G_1285_MONOMER or MetaCyc_GH8G_1286_MONOMER.
- H(+) + N-carbamoyl-L-aspartate(2-) + phosphate ⇌ carbamoyl phosphate(2-) + L-aspartate(1-) in the intracellular. carbamoyl-phosphate:L-aspartate carbamoyltransferase (EC 2.1.3.2), encoded by SOR_1287 or MetaCyc_GH8G_1287_MONOMER.
- H(+) + IMP(2-) + L-aspartate(1-) + GTP ⇌ 2 H(+) + GDP(2-) + N(6)-(1,2-dicarboxylatoethyl)-AMP(4-) + phosphate in the intracellular. IMP:L-aspartate ligase (GDP-forming) (EC 6.3.4.4), encoded by SOR_0021 or MetaCyc_GH8G_21_MONOMER.
- AMP + fumarate(2-) ⇌ N(6)-(1,2-dicarboxylatoethyl)-AMP(4-) in the intracellular. N6-(1,2-dicarboxyethyl)AMP AMP-lyase (fumarate-forming) (EC 4.3.2.2), encoded by SOR_0053 or MetaCyc_GH8G_53_MONOMER.
- H(+) + diphosphate(3-) + AMP + L-asparagine zwitterion ⇌ NH4(+) + ATP + L-aspartate(1-) in the intracellular. L-aspartate:ammonia ligase (AMP-forming) (EC 6.3.1.1, 6.3.5.4), encoded by SOR_0260 or SOR_0233 or MetaCyc_GH8G_260_MONOMER.
- NH4(+) + L-aspartate(1-) ⇌ L-asparagine zwitterion + H2O in the intracellular. L-Asparagine amidohydrolase (EC 3.5.1.1, 3.5.1.38, 3.5.5.4), encoded by SOR_0233 or SOR_0260 or MetaCyc_GH8G_233_MONOMER.
- H2O + ATP + L-glutamine zwitterion + L-aspartate(1-) ⇌ H(+) + diphosphate(3-) + AMP + L-asparagine zwitterion + L-glutamate in the intracellular. L-aspartate:L-glutamine amido-ligase (AMP-forming) (EC 6.3.5.4), encoded by SOR_0233 or SOR_0260.
- pyruvate + L-glutamate ⇌ 2-oxoglutarate + L-alanine zwitterion in the intracellular. L-Alanine:2-oxoglutarate aminotransferase (EC 2.6.1.2), encoded by SOR_0237 or SOR_1216.
- H2O + NADP(+) + L-glutamate ⇌ H(+) + NH4(+) + 2-oxoglutarate + NADPH in the intracellular. L-Glutamate:NADP+ oxidoreductase (deaminating) (EC 1.4.1.13, 1.4.1.2, 1.4.1.3, 1.4.1.4), encoded by SOR_0778 or MetaCyc_GH8G_778_MONOMER.
- H2O + NAD(+) + L-glutamate ⇌ H(+) + NADH(2-) + NH4(+) + 2-oxoglutarate in the intracellular. L-glutamate:NAD+ oxidoreductase (deaminating) (EC 1.4.1.2, 1.4.1.3, 1.4.1.4), encoded by SOR_0778 or MetaCyc_GH8G_778_MONOMER.
- H(+) + NADH(2-) + 2-oxoglutarate + L-glutamine zwitterion ⇌ NAD(+) + 2 L-glutamate in the intracellular. L-glutamate:NAD+ oxidoreductase (transaminating) (EC 1.4.1.14), encoded by SOR_0778.
- H(+) + L-glutamine zwitterion + ADP + phosphate ⇌ NH4(+) + ATP + L-glutamate in the intracellular. L-Glutamate:ammonia ligase (ADP-forming) (EC 6.3.1.2), encoded by SOR_0365 or MetaCyc_GH8G_365_MONOMER.
- L-glutamine zwitterion + beta-D-fructofuranose 6-phosphate(2-) ⇌ 2-ammonio-2-deoxy-D-glucopyranose 6-phosphate(1-) + L-glutamate in the intracellular. L-glutamine:D-fructose-6-phosphate isomerase (deaminating) (EC 2.6.1.16), encoded by SOR_1725 or SOR_0710 or MetaCyc_GH8G_1725_MONOMER.
- H2O + L-glutamine zwitterion ⇌ NH4(+) + L-glutamate in the intracellular. L-Glutamine amidohydrolase (EC 1.4.1.13, 1.4.7.1, 3.5.1.2, 3.5.1.38, 4.3.3.6, 6.3.5.4, 6.3.5.5), encoded by SOR_0365 or MetaCyc_GH8G_1285_MONOMER or MetaCyc_GH8G_1286_MONOMER.
- H(+) + 2-oxoglutarate + L-glutamine zwitterion + NADPH ⇌ NADP(+) + 2 L-glutamate in the intracellular. L-Glutamate:NADP+ oxidoreductase (transaminating) (EC 1.4.1.13), encoded by SOR_0778.
- oxaloacetate + L-glutamate ⇌ 2-oxoglutarate + L-aspartate(1-) in the intracellular. L-Aspartate:2-oxoglutarate aminotransferase (EC 2.6.1.1), encoded by SOR_0237 or MetaCyc_GH8G_639_MONOMER or MetaCyc_GH8G_663_MONOMER.
- H(+) + diphosphate(3-) + AMP + (N(omega)-L-arginino)succinate(1-) ⇌ L-citrulline zwitterion + ATP + L-aspartate(1-) in the intracellular. L-Citrulline:L-aspartate ligase (AMP-forming) (EC 6.3.4.5), encoded by SOR_1850 or MetaCyc_GH8G_1850_MONOMER.
- pyruvate + L-aspartate(1-) ⇌ L-alanine zwitterion + oxaloacetate in the intracellular. L-alanine:oxaloacetate aminotransferase (EC 2.6.1.12), encoded by SOR_0237 or SOR_1216.
- H2O + L-alanine zwitterion + NAD(+) ⇌ H(+) + NADH(2-) + NH4(+) + pyruvate in the intracellular. L-Alanine:NAD+ oxidoreductase (deaminating) (EC 1.4.1.1), encoded by SOR_1216 or SOR_0237 or MetaCyc_GH8G_1216_MONOMER.
- pyruvate + glycine ⇌ L-alanine zwitterion + glyoxylate in the intracellular. L-Alanine:glyoxylate aminotransferase (EC 2.6.1.44), encoded by SOR_0237 or SOR_1216.
- L-argininium(1+) + fumarate(2-) ⇌ (N(omega)-L-arginino)succinate(1-) in the intracellular. 2-(Nomega-L-arginino)succinate arginine-lyase (fumarate-forming) (EC 4.3.2.1), encoded by SOR_1849 or MetaCyc_GH8G_1849_MONOMER.